SRR22360822_bin.19 (ParkinsonLab/Chicken_microbiome): pyruvate fermentation to butanol I
Organism: an organism or community that the file does not name
4 reactions and 2 genes.

- NADP + Ethanol <=> H+ + NADPH + Acetaldehyde in the cytosol. Ethanol:NADP+ oxidoreductase (EC 1.1.1.2), encoded by k141_114794_4619_5566.
- NADP + Glycerol <=> H+ + NADPH + D-Glyceraldehyde in the cytosol. Glycerol:NADP+ oxidoreductase (EC 1.1.1.2), encoded by k141_114794_4619_5566 or k141_16738_1658_2434.
- NADP + Tryptophol <=> H+ + NADPH + Indoleacetaldehyde in the cytosol. indole-3-ethanol:NADP+ oxidoreductase (EC 1.1.1.2), encoded by k141_114794_4619_5566.
- NADP + 6-Hydroxyhexanoate <=> H+ + NADPH + 6-Oxohexanoate in the cytosol. 6-Hydroxyhexanoate:NADP+ oxidoreductase (EC 1.1.1.2), encoded by k141_114794_4619_5566.